Lactobacillus plantarum 90sk (Tjmoutinho/Lactobacillus): Phenylalanine, tyrosine and tryptophan biosynthesis
Organism: Lactiplantibacillus plantarum
16 reactions and 15 genes.
The model file names no subsystems; reactions are grouped by the subsystem or pathway that their identifiers have in BiGG, VMH, KEGG or MetaCyc, so a group may be only a fragment of its pathway.

1. ATP:shikimate 3-phosphotransferase (rxn01739_c), EC 2.7.1.71
   ATP + Shikimate ⇌ ADP + H+ + 3-phosphoshikimate  (cytosol)
   Genes: 1590__SBML_DOTKSBML_DOT__peg_._2564

2. Phosphoenolpyruvate:3-phosphoshikimate 5-O-(1-carboxyvinyl)-transferase (rxn02476_c), EC 2.5.1.19
   Phosphoenolpyruvate + 3-phosphoshikimate → Phosphate + 5-O--1-Carboxyvinyl-3-phosphoshikimate  (cytosol)

3. 5-O-(1-Carboxyvinyl)-3-phosphoshikimate phosphate-lyase (chorismate-forming) (rxn01255_c), EC 4.2.3.5
   5-O--1-Carboxyvinyl-3-phosphoshikimate → Phosphate + Chorismate  (cytosol)
   Genes: 1590__SBML_DOTKSBML_DOT__peg_._2568

4. Chorismate pyruvate-lyase (amino-accepting) (rxn00727_c), EC 4.1.3.27
   L-Glutamine + Chorismate → Pyruvate + L-Glutamate + H+ + Anthranilate  (cytosol)
   Genes: 1590__SBML_DOTKSBML_DOT__peg_._258

5. N-(5-Phospho-D-ribosyl)anthranilate:pyrophosphate phosphoribosyl-transferase (rxn00791_c), EC 2.4.2.18
   Anthranilate + PRPP → PPi + H+ + N-5-phosphoribosyl-anthranilate  (cytosol)
   Genes: 1590__SBML_DOTKSBML_DOT__peg_._256

6. N-(5-Phospho-beta-D-ribosyl)anthranilate ketol-isomerase (rxn02508_c), EC 5.3.1.24
   N-5-phosphoribosyl-anthranilate ⇌ 1-(2-carboxyphenylamino)-1-deoxyribulose 5-phosphate  (cytosol)
   Genes: 1590__SBML_DOTKSBML_DOT__peg_._254

7. 1-(2-Carboxyphenylamino)-1-deoxy-D-ribulose-5-phosphate carboxy-lyase(cyclizing) (rxn02507_c), EC 4.1.1.48
   H+ + 1-(2-carboxyphenylamino)-1-deoxyribulose 5-phosphate → H2O + CO2 + Indoleglycerol phosphate  (cytosol)
   Genes: 1590__SBML_DOTKSBML_DOT__peg_._255

8. (1S,2R)-1-C-(indol-3-yl)glycerol 3-phosphate D-glyceraldehyde-3-phosphate-lyase (rxn01682_c), EC 4.1.2.8, 4.2.1.20
   Indoleglycerol phosphate ⇌ Glyceraldehyde3-phosphate + indol  (cytosol)
   Genes: 1590__SBML_DOTKSBML_DOT__peg_._252 and 1590__SBML_DOTKSBML_DOT__peg_._253

9. L-serine hydro-lyase (adding indole; L-tryptophan-forming) (rxn00474_c), EC 4.2.1.122, 4.2.1.20
   L-Serine + indol → H2O + L-Tryptophan  (cytosol)
   Genes: 1590__SBML_DOTKSBML_DOT__peg_._252 and 1590__SBML_DOTKSBML_DOT__peg_._253

10. chorismate pyruvate-lyase (amino-accepting; anthranilate-forming) (rxn00726_c), EC 4.1.3.27
   NH3 + Chorismate → H2O + Pyruvate + H+ + Anthranilate  (cytosol)
   Genes: 1590__SBML_DOTKSBML_DOT__peg_._258

11. Prephenate:NAD+ oxidoreductase(decarboxylating) (rxn01268_c), EC 1.3.1.12
   NAD + Prephenate → NADH + CO2 + p-hydroxyphenylpyruvate  (cytosol)
   Genes: 1590__SBML_DOTKSBML_DOT__peg_._2565

12. Prephenate:NADP+ oxidoreductase(decarboxylating) (rxn01269_c), EC 1.3.1.13
   NADP + Prephenate → NADPH + CO2 + p-hydroxyphenylpyruvate  (cytosol)
   Genes: 1590__SBML_DOTKSBML_DOT__peg_._2565

13. Shikimate:NADP+ 3-oxidoreductase (rxn01740_c), EC 1.1.1.25, 1.1.1.282
   NADP + Shikimate ⇌ NADPH + H+ + 3-Dehydroshikimate  (cytosol)
   Genes: 1590__SBML_DOTKSBML_DOT__peg_._1757 or 1590__SBML_DOTKSBML_DOT__peg_._1758 or 1590__SBML_DOTKSBML_DOT__peg_._1761

14. Phosphoenolpyruvate:D-erythrose-4-phosphate C-(1-carboxyvinyl)transferase (phosphate hydrolysing, 2-carboxy-2-oxoethyl-forming) (rxn01332_c), EC 2.5.1.54, 4.1.2.15
   H2O + Phosphoenolpyruvate + D-Erythrose4-phosphate → Phosphate + DAHP  (cytosol)
   Genes: 1590__SBML_DOTKSBML_DOT__peg_._875

15. 2-Dehydro-3-deoxy-D-arabino-heptonate 7-phosphate phosphate-lyase (cyclyzing) (rxn02212_c), EC 4.2.3.4
   DAHP → Phosphate + 5-Dehydroquinate  (cytosol)
   Genes: 1590__SBML_DOTKSBML_DOT__peg_._874

16. 3-Dehydroquinate hydro-lyase (rxn02213_c), EC 4.2.1.10
   5-Dehydroquinate → H2O + 3-Dehydroshikimate  (cytosol)
   Genes: 1590__SBML_DOTKSBML_DOT__peg_._1762

Genes: 1590__SBML_DOTKSBML_DOT__peg_._252, 1590__SBML_DOTKSBML_DOT__peg_._253, 1590__SBML_DOTKSBML_DOT__peg_._2564, 1590__SBML_DOTKSBML_DOT__peg_._2565, 1590__SBML_DOTKSBML_DOT__peg_._874, 1590__SBML_DOTKSBML_DOT__peg_._258, 1590__SBML_DOTKSBML_DOT__peg_._1757, 1590__SBML_DOTKSBML_DOT__peg_._1758, 1590__SBML_DOTKSBML_DOT__peg_._1761, 1590__SBML_DOTKSBML_DOT__peg_._2568, 1590__SBML_DOTKSBML_DOT__peg_._254, 1590__SBML_DOTKSBML_DOT__peg_._256, 1590__SBML_DOTKSBML_DOT__peg_._1762, 1590__SBML_DOTKSBML_DOT__peg_._875, 1590__SBML_DOTKSBML_DOT__peg_._255